HS (PaulineGHG/aucomana): Reactions with no subsystem (part 1 of 5)
Organism: an organism or community that the file does not name
817 reactions and 867 genes.

- an organic hydroperoxide + a reduced thioredoxin -> H2O + an alcohol + an oxidized thioredoxin in the cytosol. 1.11.1.15-RXN, encoded by (CP000802_1_2601) or (CP000802_1_1432).
- a ribonucleoside triphosphate + a reduced thioredoxin -> a 2'-deoxyribonucleoside 5'-triphosphate + an oxidized thioredoxin + H2O in the cytosol. anaerobic ribonucleoside-triphosphate reductase, encoded by CP000802_1_4491.
- a 2'-deoxyribonucleoside 5'-triphosphate + a deoxyribonucleic acid -> diphosphate + a deoxyribonucleic acid in the cytosol. DNA-DIRECTED-DNA-POLYMERASE-RXN, encoded by (CP000802_1_1216) or (CP000802_1_2666) or (CP000802_1_1146) or (CP000802_1_0220) or (CP000802_1_4088) or (CP000802_1_2006) or (CP000802_1_4604) or (CP000802_1_0691) or (CP000802_1_1815) or (CP000802_1_3914) or (CP000802_1_0261) or (CP000802_1_0187) or (CP000802_1_0547) or (CP000802_1_4514) or (CP000802_1_0064) or (CP000802_1_1927) or (CP000802_1_1280) or (CP000802_1_1281).
- a deoxyribonucleic acid + H2O -> a deoxyribonucleic acid + a 2'-deoxyribonucleoside 5'-monophosphate in the cytosol. exodeoxyribonuclease I, encoded by CP000802_1_2138.
- ATP + a deoxyribonucleic acid + H2O -> a double stranded DNA with 5'-terminal phosphate + ADP + phosphate in the cytosol. ATP-dependent DNase, encoded by (CP000802_1_4365) or (CP000802_1_2311).
- a 2'-deoxyribonucleoside 5'-triphosphate + a deoxyribonucleic acid -> a deoxyribonucleic acid + 2 phosphate in the cytosol. RXN-20927, encoded by (CP000802_1_4514) or (CP000802_1_4088) or (CP000802_1_0261) or (CP000802_1_1216) or (CP000802_1_0220) or (CP000802_1_0547) or (CP000802_1_0187) or (CP000802_1_1927) or (CP000802_1_0691) or (CP000802_1_0064) or (CP000802_1_4604) or (CP000802_1_3914) or (CP000802_1_2666) or (CP000802_1_1146) or (CP000802_1_2006) or (CP000802_1_1815).
- a deoxyribonucleic acid + H2O -> a 2'-deoxyribonucleoside 5'-monophosphate in the cytosol. DNA polymerase III, psi subunit, encoded by (CP000802_1_4514) or (CP000802_1_0261) or (CP000802_1_1216) or (CP000802_1_0220) or (CP000802_1_1927) or (CP000802_1_0691) or (CP000802_1_4604) or (CP000802_1_0547).
- a [lipoyl-carrier protein]-N6-[(R)-dihydrolipoyl]-L-lysine + NAD+ -> a [lipoyl-carrier protein]-N6-[(R)-lipoyl]-L-lysine + NADH + H+ in the cytosol. transcriptional regulator, GntR family, encoded by (CP000802_1_0117) or (CP000802_1_0120).
- a protein-L-methionine-(R)-S-oxide + a reduced thioredoxin -> a [protein]-L-methionine + an oxidized thioredoxin + H2O in the cytosol. methionine-R-sulfoxide reductase, encoded by CP000802_1_1854.
- an (S)-2-halocarboxylate + H2O -> a (2R)-2-hydroxy fatty acid + a halide anion + H+ in the cytosol. (R,S)-2-haloacid dehalogenase (configuration-inverting), encoded by CP000802_1_4606.
- S-adenosyl-L-methionine + a guanosine18 in tRNA -> a 2'-O-methylguanosine18 in tRNA + S-adenosyl-L-homocysteine + H+ in the cytosol. tRNA guanosine-2'-O-methyltransferase, encoded by CP000802_1_3863.
- S-adenosyl-L-methionine + a [protein]-L-β-isoaspartate -> S-adenosyl-L-homocysteine + a protein L-β-isoaspartate α-methyl ester in the cytosol. protein-L-isoaspartate O-methyltransferase, encoded by CP000802_1_2872.
- a purine ribonucleoside 5'-triphosphate + adenosylcobinamide -> adenosyl-cobinamide phosphate + a purine ribonucleoside 5'-diphosphate + H+ in the cytosol. cobinamide kinase/cobinamide phosphate guanyltransferase, encoded by CP000802_1_2108.
- H+ + 1-carboxyvinyl carboxyphosphonate <-> CO2 + 3-(hydroxyphosphinoyl)pyruvate in the cytosol. 1-Carboxyvinyl carboxyphosphonate phosphorylmutase (decarboxylating), encoded by CP000802_1_0397.
- a 6-(N-acetyl-α-D-glucosaminyl)-1-phosphatidyl-1D-myo-inositol + H2O -> acetate + 6-(α-D-glucosaminyl)-1-phosphatidyl-1D-myo-inositol in the cytosol. putative GlcNAc-PI de-N-acetylase, encoded by CP000802_1_0426.
- acetyl-CoA + citrate <-> acetate + (3S)-citryl-CoA in the cytosol. citrate lyase, alpha subunit, encoded by CP000802_1_0665.
- a 2,3,4-saturated fatty acyl CoA + acetate -> a 2,3,4-saturated fatty acid + acetyl-CoA in the cytosol. acetate CoA-transferase, encoded by (CP000802_1_2353) or (CP000802_1_2352).
- an N-hydroxy-arylamine + acetyl-CoA -> an N-acetoxyarylamine + coenzyme A in the cytosol. N-hydroxyarylamine O-acetyltransferase, encoded by CP000802_1_1541.
- acetyl-CoA + an N-terminal L-alanyl-[S18 protein of 30S ribosome] -> H+ + an N-terminal N-acetyl-L-alanyl-[S18 protein of 30S ribosome] + coenzyme A in the cytosol. ribosomal-protein-alanine acetyltransferase, encoded by (CP000802_1_4605) or (CP000802_1_1183).
- H2O + acetyl-CoA -> H+ + acetate + coenzyme A in the cytosol. acetyl-CoA hydrolase/transferase, encoded by CP000802_1_3075.
- pentanoyl-CoA + acetate -> pentanoate + acetyl-CoA in the cytosol. pentanoyl-CoA:acetate CoA-transferase, encoded by (CP000802_1_2353) or (CP000802_1_2352).
- choline + acetyl-CoA <-> acetylcholine + coenzyme A in the cytosol. Acetyl-CoA:choline O-acetyltransferase, encoded by CP000802_1_0772.
- acetyl-CoA + an aliphatic α,ω-diamine -> N-acetyl-diamine + coenzyme A + H+ in the cytosol. diamine N-acetyltransferase, encoded by CP000802_1_1649.
- acetyl-CoA + dihydrolipoamide -> coenzyme A + S-acetyldihydrolipoamide in the cytosol. dihydrolipoyllysine-residue acetyltransferase, encoded by (CP000802_1_2398) or (CP000802_1_0119).
- acetyl-CoA + a β-D-galactoside -> a 6-acetyl-β-D-galactoside + coenzyme A in the cytosol. acetyl-CoA:beta-D-galactoside 6-acetyltransferase, encoded by CP000802_1_4114.
- acetyl-CoA + a [histone]-L-lysine -> a [histone]-N6-acetyl-L-lysine + coenzyme A + H+ in the cytosol. HISTONE-ACETYLTRANSFERASE-RXN, encoded by (CP000802_1_4605) or (CP000802_1_4333).
- maltose + acetyl-CoA -> 6-O-acetyl-α-D-glucopyranosyl-(1→4)-D-glucose + coenzyme A in the cytosol. maltose O-acetyltransferase, encoded by CP000802_1_0535.
- pyruvate + coenzyme A + an oxidized flavodoxin + H+ <-> acetyl-CoA + CO2 + a reduced flavodoxin in the cytosol. pyruvate-flavodoxin oxidoreductase, encoded by (CP000802_1_1097) or (CP000802_1_1459).
- [(S)-1-aminoethyl]phosphonate + acetyl-CoA -> [(1S)-1-acetamidoethyl]phosphonate + coenzyme A + H+ in the cytosol. RXN-17960, encoded by CP000802_1_4333.
- acetyl-CoA + [(R)-1-aminoethyl]phosphonate -> [(1R)-1-acetamidoethyl]phosphonate + coenzyme A + H+ in the cytosol. RXN-17961, encoded by CP000802_1_4333.
- (2-aminoethyl)phosphonate + acetyl-CoA -> (2-acetamidoethyl)phosphonate + coenzyme A + 2 H+ in the cytosol. RXN-17962, encoded by CP000802_1_4333.
- an N-terminal L-alanyl-[S5 protein of 30S ribosome] + acetyl-CoA -> an N-terminal N-acetyl-L-alanyl-[S5 protein of 30S ribosome] + coenzyme A + H+ in the cytosol. ribosomal-protein-alanine acetyltransferase, encoded by (CP000802_1_4605) or (CP000802_1_1183).
- propane-1,3-diamine + acetyl-CoA -> coenzyme A + H+ + N-(3-aminopropyl)acetamide in the cytosol. diamine N-acetyltransferase, encoded by CP000802_1_1649.
- acetyl-CoA + a [protein]-L-cysteine <-> a [protein] S-acetyl-L-cysteine + coenzyme A in the cytosol. acetyl-CoA C-acyltransferase FadI, encoded by (CP000802_1_1479) or (CP000802_1_4068) or (CP000802_1_2482) or (CP000802_1_2986) or (CP000802_1_2355).
- a [protein] S-acetyl-L-cysteine + acetyl-CoA <-> acetoacetyl-CoA + a [protein]-L-cysteine in the cytosol. acetyl-CoA C-acyltransferase FadI, encoded by (CP000802_1_4068) or (CP000802_1_2986) or (CP000802_1_2482) or (CP000802_1_2355).
- acetoacetyl-CoA + NADPH + H+ -> (S)-3-hydroxybutanoyl-CoA + NADP+ in the cytosol. (S)-3-Hydroxybutanoyl-CoA:NADP+ oxidoreductase, encoded by CP000802_1_1477.
- an O6-methylguanine in DNA + a [protein]-L-cysteine -> a guanine in DNA + a [protein]-S-methyl-L-cysteine in the cytosol. outer membrane autotransporter domain protein, encoded by (CP000802_1_1443) or (CP000802_1_2341) or (CP000802_1_0530) or (CP000802_1_0437).
- methylglyoxal + a [protein]-L-cysteine -> an S-(1-hydroxy-2-oxopropyl)-[protein]-L-cysteine in the cytosol. RXN-17633, no gene assigned.
- a DNA methyl phosphotriester + a [protein]-L-cysteine -> a deoxyribonucleic acid + a [protein]-S-methyl-L-cysteine + H+ in the cytosol. methylated-DNA-[protein]-cysteine S-methyltransferase, encoded by (CP000802_1_1443) or (CP000802_1_0530).
- an O4-methylthymine in DNA + a [protein]-L-cysteine -> a thymine in DNA + a [protein]-S-methyl-L-cysteine in the cytosol. outer membrane autotransporter domain protein, encoded by (CP000802_1_1443) or (CP000802_1_0530) or (CP000802_1_2341) or (CP000802_1_0437).
- L-methionine + acetyl-CoA -> N-acetyl-L-methionine + H+ + coenzyme A in the cytosol. amino-acid N-acetyltransferase, encoded by CP000802_1_2957.
- a [protein]-L-lysine + acetyl-CoA -> coenzyme A + a [protein]-N6-acetyl-L-lysine + H+ in the cytosol. RXN0-7160, encoded by (CP000802_1_4605) or (CP000802_1_4333).
- acetyl-CoA + spermidine -> coenzyme A + N8-acetylspermidine + H+ in the cytosol. spermidine N8-acetyltransferase, encoded by CP000802_1_1649.
- an [α-tubuline]-L-lysine + acetyl-CoA <-> an [α-tubulin]-N6-acetyl-L-lysine + coenzyme A + H+ in the cytosol. TAT, encoded by (CP000802_1_4605) or (CP000802_1_4333).
- a reduced flavodoxin + NADP+ <-> an oxidized flavodoxin + NADPH + H+ in the cytosol. Adrenodoxin reductase, encoded by CP000802_1_4154.
- S-adenosyl-L-methionine + an inactive ribonucleoside triphosphate reductase + a reduced flavodoxin -> an active ribonucleoside triphosphate reductase + 5'-deoxyadenosine + L-methionine + a flavodoxin semiquinone + H+ in the cytosol. anaerobic ribonucleoside-triphosphate reductase activating enzyme, encoded by CP000802_1_4489.
- 2 H+ + 2 NADH + an electron-transfer quinone + 2 a flavodoxin semiquinone -> 2 NAD+ + an electron-transfer quinol + 2 a reduced flavodoxin in the cytosol. protein fixA, encoded by (CP000802_1_0047) or (CP000802_1_0048) or (CP000802_1_0049).
- 2 an electron-transfer quinol [cytosol] + dioxygen [cytosol] + 5 H+ [cytosol] -> 2 an electron-transfer quinone [cytosol] + 5 H+ [extracellular] + 2 H2O [cytosol]. RXN-17801, encoded by (CP000802_1_0506) or (CP000802_1_0505) or (CP000802_1_0504) or (CP000802_1_0503) or (CP000802_1_0502).
- an electron-transfer quinone + NADH + H+ -> an electron-transfer quinol + NAD+ in the cytosol. DPNH diaphorase, encoded by (CP000802_1_2426) or (CP000802_1_2421) or (CP000802_1_2424) or (CP000802_1_2414) or (CP000802_1_2423) or (CP000802_1_2420) or (CP000802_1_2415) or (CP000802_1_2417) or (CP000802_1_2422) or (CP000802_1_2419) or (CP000802_1_2418) or (CP000802_1_2425) or (CP000802_1_2416).
- 2 an electron-transfer quinol [cytosol] + 4 H+ [cytosol] + dioxygen [cytosol] -> 2 an electron-transfer quinone [cytosol] + 4 H+ [extracellular] + 2 H2O [cytosol]. cytochrome bd-II oxidase, encoded by (CP000802_1_1083) or (CP000802_1_1082) or (CP000802_1_3424) or (CP000802_1_0784).
- an electron-transfer quinone + NAD(P)H + H+ -> an electron-transfer quinol + NAD(P)+ in the cytosol. NADH dehydrogenase (Menaquinone 7 & cpd00418 proton), encoded by (CP000802_1_4291) or (CP000802_1_3203).
- 3-dehydro-L-gulonate + NAD(P)+ <-> 2,3-didehydro-L-gulonate + NAD(P)H + H+ in the cytosol. 3-dehydro-L-gulonate 2-dehydrogenase, encoded by CP000802_1_3782.
- a protein with a disulfide bond + NAD(P)H + H+ -> a protein with reduced L-cysteine residues + NAD(P)+ in the cytosol. thiol:disulfide interchange protein DsbD, encoded by (CP000802_1_2730) or (CP000802_1_4376).
- NAD(P)+ + D-mannonate <-> D-mannuronate + NAD(P)H + H+ in the cytosol. D-Mannonate:NAD+ 6-oxidoreductase, encoded by CP000802_1_1624.
- 2 dioxygen + 2 nitric oxide + NAD(P)H -> 2 nitrate + NAD(P)+ + H+ in the cytosol. flavohemoprotein, encoded by CP000802_1_2695.
- shikimate + NAD(P)+ -> 3-dehydroshikimate + NAD(P)H + H+ in the cytosol. shikimate:NAD+ 3-oxidoreductase, encoded by CP000802_1_1767.
- riboflavin + NAD(P)H + 2 H+ -> reduced riboflavin + NAD(P)+ in the cytosol. reduced-riboflavin:NADP+ oxidoreductase, encoded by (CP000802_1_4066) or (CP000802_1_1042) or (CP000802_1_2895).
- a C-nitro compound + 2 NAD(P)H + 2 H+ -> H2O + 2 NAD(P)+ + a hydroxylamino group-containing compound in the cytosol. RXN-13853, encoded by CP000802_1_1118.
- (6R)-L-erythro-6,7-dihydrobiopterin + NAD(P)H + H+ -> (6R)-L-erythro-5,6,7,8-tetrahydrobiopterin + NAD(P)+ in the cytosol. oxygen-insensitive NAD(P)H nitroreductase, encoded by (CP000802_1_2695) or (CP000802_1_0624).
- NAD(P)H + H+ + a quinone -> NAD(P)+ + a quinol in the cytosol. RXN0-7386, encoded by CP000802_1_3203.
- NAD(P)H + (3R,5S)-3-hydroxy-1-pyrroline-5-carboxylate + 2 H+ -> trans-4-hydroxy-L-proline + NAD(P)+ in the cytosol. pyrroline-5-carboxylate reductase, encoded by CP000802_1_0453.
- a [disulfide-bond carrier protein] carrying a disulfide bond + a protein with reduced L-cysteine residues -> a protein with a disulfide bond + a [disulfide-bond carrier protein] with reduced L-cysteine residues in the cytosol. chaperone protein DnaJ, encoded by CP000802_1_0016.
- 2 glutathione + a protein with a disulfide bond -> glutathione disulfide + a protein with reduced L-cysteine residues in the cytosol. glutaredoxin, encoded by (CP000802_1_1181) or (CP000802_1_3824) or (CP000802_1_1282) or (CP000802_1_0949).
- S-sulfanylglutathione + glutathione <-> hydrogen sulfide + glutathione disulfide in the cytosol. RXN-15348, no gene assigned.
- hydrosulfide + H+ <-> hydrogen sulfide in the cytosol. RXN-22286, no gene assigned.
- O-succinyl-L-homoserine + hydrogen sulfide <-> H+ + L-homocysteine + succinate in the cytosol. O-succinylhomoserine (thiol)-lyase, encoded by CP000802_1_4172.
- L-homocysteine + methylcob(III)alamin-[methionine synthase] -> cob(I)alamin-[methionine synthase] + L-methionine + H+ in the cytosol. methionine synthase, encoded by (CP000802_1_4255) or (CP000802_1_4052).
- O-succinyl-L-homoserine + methanethiol <-> L-methionine + succinate + H+ in the cytosol. O-succinylhomoserine (thiol)-lyase, encoded by CP000802_1_4172.
- L-methionine + hydrogen peroxide -> L-methionine S-oxide + H2O in the cytosol. L-methionine S-oxide reductase (H2O2), no gene assigned.
- L-methionine + hydrogen peroxide -> L-methionine-(S)-S-oxide + H2O in the cytosol. RXN0-7187, no gene assigned.
- L-methionine-(S)-S-oxide + a reduced thioredoxin -> L-methionine + an oxidized thioredoxin + H2O in the cytosol. methionine-S-sulfoxide reductase, encoded by (CP000802_1_1854) or (CP000802_1_4472).
- L-methionine + hydrogen peroxide -> H2O + L-methionine-(R)-S-oxide in the cytosol. RXN0-7188, no gene assigned.
- a reduced thioredoxin + L-methionine-(R)-S-oxide -> L-methionine + an oxidized thioredoxin + H2O in the cytosol. methionine-R-sulfoxide reductase, encoded by CP000802_1_1854.
- succinyl-CoA + a 3-oxoacid <-> succinate + a 2,3,4-saturated 3-oxoacyl-CoA in the cytosol. 3-oxoacid CoA-transferase, B subunit, encoded by (CP000802_1_2353) or (CP000802_1_2352).
- caldariellaquinone + succinate -> caldariellaquinol + fumarate in the cytosol. fumarate reductase, iron-sulfur protein, encoded by (CP000802_1_4396) or (CP000802_1_4397) or (CP000802_1_0116) or (CP000802_1_4394) or (CP000802_1_0768) or (CP000802_1_0769) or (CP000802_1_0770) or (CP000802_1_4395) or (CP000802_1_0767).
- NADH + H+ + fumarate -> succinate + NAD+ in the cytosol. succinate:NAD+ oxidoreductase, encoded by CP000802_1_4397.
- formyl-CoA + succinate <-> formate + succinyl-CoA in the cytosol. formyl-coenzyme A transferase, encoded by CP000802_1_2500.
- formate + a ribonucleoside triphosphate + H+ -> a 2'-deoxyribonucleoside 5'-triphosphate + CO2 + H2O in the cytosol. anaerobic ribonucleoside-triphosphate reductase, encoded by CP000802_1_4491.
- H+ + formate + an electron-transfer quinone -> an electron-transfer quinol + CO2 in the cytosol. FDH-N, encoded by (CP000802_1_1551) or (CP000802_1_1553) or (CP000802_1_1552).
- succinyl-CoA + L-ornithine -> H+ + coenzyme A + N2-succinyl-L-ornithine in the cytosol. ornithine N-succinyltransferase, encoded by CP000802_1_1822.
- menaquinone-9 + succinate -> menaquinol-9 + fumarate in the cytosol. fumarate reductase, iron-sulfur protein, encoded by (CP000802_1_4396) or (CP000802_1_0116) or (CP000802_1_4394) or (CP000802_1_0768) or (CP000802_1_0769) or (CP000802_1_0770) or (CP000802_1_4395) or (CP000802_1_0767) or (CP000802_1_4397).
- 2 menaquinol-9 [cytosol] + dioxygen [extracellular] -> 2 menaquinone-9 [cytosol] + 2 H2O [extracellular]. cytochrome bd-II oxidase, encoded by (CP000802_1_1083) or (CP000802_1_1082).
- menaquinone-9 [cytosol] + 2 H+ [extracellular] + succinate [cytosol] -> menaquinol-9 [cytosol] + fumarate [cytosol] + 2 H+ [cytosol]. fumarate reductase, iron-sulfur protein, encoded by (CP000802_1_4396) or (CP000802_1_0116) or (CP000802_1_4394) or (CP000802_1_0768) or (CP000802_1_0769) or (CP000802_1_0770) or (CP000802_1_4395) or (CP000802_1_0767) or (CP000802_1_4397).
- L-aspartate + fumarate -> H+ + 2-iminosuccinate + succinate in the cytosol. L-aspartate : fumarate oxidoreductase (deaminating), encoded by CP000802_1_2721.
- succinate + ubiquinone-6 -> ubiquinol-6 + fumarate in the cytosol. fumarate reductase, iron-sulfur protein, encoded by (CP000802_1_4396) or (CP000802_1_4397) or (CP000802_1_0770) or (CP000802_1_0769) or (CP000802_1_0116) or (CP000802_1_4394) or (CP000802_1_0768) or (CP000802_1_4395) or (CP000802_1_0767).
- menaquinone-9 + sn-glycerol 3-phosphate -> menaquinol-9 + glycerone phosphate in the cytosol. sn-glycerol-3-phosphate dehydrogenase (anaerobic), K-small, encoded by (CP000802_1_2374) or (CP000802_1_2373) or (CP000802_1_2372) or (CP000802_1_3625).
- glycerone phosphate -> methylglyoxal + phosphate in the cytosol. methylglyoxal synthase, encoded by CP000802_1_1068.
- L-aspartate + dioxygen + glycerone phosphate -> H+ + quinolinate + phosphate + hydrogen peroxide + 2 H2O in the cytosol. QUINOLINATE-SYNTHE-MULTI-RXN, encoded by CP000802_1_0801.
- D-sedoheptulose 1-phosphate <-> glycerone phosphate + D-erythrose in the cytosol. fructose-bisphosphate aldolase, encoded by (CP000802_1_2223) or (CP000802_1_3080) or (CP000802_1_2222).
- menaquinone-9 [cytosol] + 5 H+ [cytosol] + NADH [cytosol] -> 4 H+ [extracellular] + menaquinol-9 [cytosol] + NAD+ [cytosol]. NADH dehydrogenase, encoded by (CP000802_1_1211) or (CP000802_1_2419) or (CP000802_1_2414) or (CP000802_1_2422) or (CP000802_1_2416) or (CP000802_1_3154) or (CP000802_1_2425) or (CP000802_1_2421) or (CP000802_1_2417) or (CP000802_1_2415) or (CP000802_1_2426) or (CP000802_1_2418) or (CP000802_1_2424) or (CP000802_1_2420) or (CP000802_1_2423) or (CP000802_1_1227) or (CP000802_1_0970).
- menaquinone-9 + NADH + H+ -> menaquinol-9 + NAD+ in the cytosol. RXN-21546, encoded by (CP000802_1_2426) or (CP000802_1_2421) or (CP000802_1_2424) or (CP000802_1_2414) or (CP000802_1_2423) or (CP000802_1_2420) or (CP000802_1_2415) or (CP000802_1_2417) or (CP000802_1_2422) or (CP000802_1_2419) or (CP000802_1_2418) or (CP000802_1_2425) or (CP000802_1_2416).
- menaquinone-9 + (S)-malate -> menaquinol-9 + oxaloacetate in the cytosol. malate dehydrogenase (acceptor), encoded by CP000802_1_2338.
- D-tartrate <-> H2O + oxaloacetate in the cytosol. (S,S)-tartrate hydro-lyase, encoded by CP000802_1_4362.
- oxaloacetate [cytosol] + H+ [cytosol] + 2 Na+ [cytosol] -> pyruvate [cytosol] + CO2 [cytosol] + 2 Na+ [extracellular]. RXN-19736, encoded by CP000802_1_1936.
- (R)-4-hydroxy-4-methyl-2-oxoglutarate <-> 2 pyruvate in the cytosol. L-serine ammonia-lyase, encoded by CP000802_1_3299.
- H+ + pyruvate + thiamine diphosphate -> CO2 + 2-(α-hydroxyethyl)thiamine diphosphate in the cytosol. pyruvate:thiamin diphosphate acetaldehydetransferase (decarboxylating), encoded by (CP000802_1_0972) or (CP000802_1_0119) or (CP000802_1_0118).
- 2-(α-hydroxyethyl)thiamine diphosphate + a [pyruvate dehydrogenase E2 protein] N6-lipoyl-L-lysine -> a [pyruvate dehydrogenase E2 protein] N6-S-acetyldihydrolipoyl-L-lysine + thiamine diphosphate in the cytosol. 2-(α-hydroxyethyl)-TPP:[dihydrolipoyllysine-residue acetyltransferase]-lipoyllysine acetyltransferase, encoded by (CP000802_1_0118) or (CP000802_1_0119) or (CP000802_1_0972).
- thiamine diphosphate + H2O <-> H+ + thiamine phosphate + phosphate in the cytosol. Thiamin diphosphate phosphohydrolase, encoded by CP000802_1_1249.
- glycolyl-CoA + H2O + oxaloacetate -> 1,2-dihydroxypropane-1,2,3-tricarboxylate + coenzyme A + H+ in the cytosol. RXN-21228, encoded by (CP000802_1_0398) or (CP000802_1_0766).
- a 5-methyltetrahydrofolate + cob(I)alamin-[methionine synthase] + H+ -> methylcob(III)alamin-[methionine synthase] + a tetrahydrofolate in the cytosol. methionine synthase, encoded by (CP000802_1_4255) or (CP000802_1_4052).
- a [disulfide-bond carrier protein] with reduced L-cysteine residues + an electron-transfer quinone -> a [disulfide-bond carrier protein] carrying a disulfide bond + an electron-transfer quinol in the cytosol. RXN-19950, encoded by CP000802_1_1282.
- an electron-transfer quinone + NADPH + H+ -> an electron-transfer quinol + NADP+ in the cytosol. NADPH Quinone Reductase (Ubiquinone-8), encoded by CP000802_1_3203.
- an electron-transfer quinone + glycolate -> an electron-transfer quinol + glyoxylate in the cytosol. glycolate oxidase, encoded by (CP000802_1_3150) or (CP000802_1_3148) or (CP000802_1_3149).
- glyoxylate + H+ + NADPH -> glycolate + NADP+ in the cytosol. Glycolate:NADP+ oxidoreductase, encoded by (CP000802_1_3757) or (CP000802_1_1145).
- an electron-transfer quinone + choline -> an electron-transfer quinol + betaine aldehyde in the cytosol. choline dehydrogenase, encoded by CP000802_1_0370.
- a reduced flavodoxin + an inactive (R)-2-hydroxyglutaryl-CoA dehydratase + 2 ATP + 2 H2O -> a flavodoxin semiquinone + an active (R)-2-hydroxyglutaryl-CoA dehydratase + 2 ADP + 2 phosphate + 3 H+ in the cytosol. (R)-2-hydroxyglutaryl-CoA dehydratase activator, encoded by CP000802_1_4561.
- a [formate C acetyltransferase]-glycine + S-adenosyl-L-methionine + a reduced flavodoxin -> L-methionine + a flavodoxin semiquinone + H+ + a [formate C acetyltransferase]-glycin -2-yl radical + 5'-deoxyadenosine in the cytosol. pyruvate formate-lyase 1-activating enzyme, encoded by (CP000802_1_0879) or (CP000802_1_1005) or (CP000802_1_4185) or (CP000802_1_4612) or (CP000802_1_0832) or (CP000802_1_4489).
- acetic acid <-> acetate + H+ in the cytosol. RXN-22319, no gene assigned.
- ATP + a soluble [acyl-carrier protein] + a 2,3,4-saturated fatty acid -> a 2,3,4-saturated fatty acyl-[acp] + AMP + diphosphate in the cytosol. Long-chain-fatty-acid--acyl-carrier protein ligase, encoded by CP000802_1_2976.
- RNase II degradation substrate mRNA + H2O -> a nucleoside 5'-monophosphate in the cytosol. exoribonuclease II, encoded by CP000802_1_1392.
- a nucleoside 5'-monophosphate + H2O -> a nucleoside + phosphate in the cytosol. periplasmic AppA protein, encoded by (CP000802_1_2873) or (CP000802_1_1085).
- a double-stranded oligonucleotide + H2O -> a nucleoside 5'-monophosphate in the cytosol. oligoribonuclease, encoded by CP000802_1_4403.
- a tRNA precursor + H2O -> a tRNA + a nucleoside 5'-monophosphate in the cytosol. ribonuclease D, encoded by CP000802_1_1883.
- a double stranded DNA + H2O -> a 5'-phosphooligonucleotide in the cytosol. endonuclease I, encoded by (CP000802_1_3100) or (CP000802_1_3644) or (CP000802_1_0841) or (CP000802_1_4611).
- DNA combined with exogenous DNA to form a recombinational junction + H2O -> resolution of recombinational junction formation of two intact strands in the cytosol. crossover junction endodeoxyribonuclease RusA, encoded by (CP000802_1_0301) or (CP000802_1_1950) or (CP000802_1_3104) or (CP000802_1_1948) or (CP000802_1_1947).
- a tRNA precursor + H2O -> mature tRNA + a single-stranded oligoribonucleotide in the cytosol. ribonuclease Z, encoded by CP000802_1_2403.
- RNase E degradation substrate mRNA + H2O -> an mRNA fragment in the cytosol. ribonuclease E, encoded by CP000802_1_1201.
- RNase III mRNA processing substrate + 2 H2O -> RNase III processing product mRNA + 2 an mRNA fragment in the cytosol. ribonuclease III, encoded by (CP000802_1_2713) or (CP000802_1_1883).
- a RNA-DNA hybrid + H2O -> DNA + a nucleoside 5'-monophosphate in the cytosol. UDP-3-O-[3-hydroxymyristoyl] glucosamine N-acyltransferase, encoded by (CP000802_1_0186) or (CP000802_1_0219) or (CP000802_1_0182).
- a nucleoside cyclic 3',5'-monophosphate + H2O -> a nucleoside 5'-monophosphate + H+ in the cytosol. Adenosine 3',5'-phosphate 5'-nucleotidohydrolase, encoded by (CP000802_1_3231) or (CP000802_1_3207) or (CP000802_1_3251).
- an α-N-acetylneuraminate-(2→8)-α-N-acetylneuraminate-glycoside + H2O -> an N-acetyl-α-D-neuraminate glycoside + N-acetylneuraminate in the cytosol. endo-N, encoded by CP000802_1_0328.
- pullulan + H2O -> panose in the cytosol. neopullulanase, encoded by CP000802_1_0472.
- a β-D-galactoside + H2O -> a non galactosylated galactose acceptor + Galactose in the cytosol. beta-galactosidase, encoded by (CP000802_1_0408) or (CP000802_1_3257) or (CP000802_1_3256).
- aldehydo-D-galactose <-> Galactose in the cytosol. RXN-14409, no gene assigned.
- a globotriosylceramide + H2O -> a lactosylceramide + Galactose in the cytosol. alpha-galactosidase, encoded by (CP000802_1_1569) or (CP000802_1_4359).
- an N-acetyl-β-D-hexosaminide + H2O -> an N-acetyl-β-D-hexosamine + an alcohol in the cytosol. beta-N-acetylhexosaminidase, encoded by CP000802_1_1225.
- a glycopeptide-D-mannosyl-N4-(N-acetyl-D-glucosaminyl)2-asparagine + H2O -> N-acetyl-D-glucosamine-asparagine + a glycopeptide-D-mannosyl-N4-N-acetyl-D-glucosamine in the cytosol. N,N'-diacetylchitobiosyl beta-N-acetylglucosaminidase, encoded by CP000802_1_3776.
- an alkylated DNA + H2O -> a DNA containing an apurinic/apyrimidinic site + an alkylated nucleobase in the cytosol. DNA-3-methyladenine glycosylase 2, encoded by (CP000802_1_3753) or (CP000802_1_2196).
- a DNA containing an apurinic/apyrimidinic site + H2O -> a 2'-deoxyribonucleoside 5'-monophosphate + H+ in the cytosol. endonuclease V, encoded by CP000802_1_4233.
- a DNA containing an apurinic/apyrimidinic site -> a 3'-terminal unsaturated sugar + a 5'-phospho-[DNA] + H+ in the cytosol. endonuclease III, encoded by (CP000802_1_0760) or (CP000802_1_1701) or (CP000802_1_0690).
- a [DNA]-3'-hydroxyl + a 5'-phospho-[DNA] + ATP -> a deoxyribonucleic acid + AMP + diphosphate in the cytosol. DNA joinase, encoded by CP000802_1_2240.
- a [DNA]-3'-hydroxyl + a 5'-phospho-[DNA] + NAD+ -> a deoxyribonucleic acid + AMP + β-nicotinamide D-ribonucleotide + H+ in the cytosol. NAD(+)-dependent DNA ligase LigB, encoded by (CP000802_1_2535) or (CP000802_1_3859).
- a [DNA ligase]-N6-(5'-adenylyl)-L-lysine + a 5'-phospho-[DNA] + 2 H+ -> an adenosine-5'-diphospho-5'-[DNA] + a [DNA ligase]-L-lysine in the cytosol. NAD(+)-dependent DNA ligase LigB, encoded by (CP000802_1_2240) or (CP000802_1_2535) or (CP000802_1_3859).
- an adenosine-5'-diphospho-5'-[DNA] + a [DNA]-3'-hydroxyl -> a deoxyribonucleic acid + AMP + H+ in the cytosol. NAD(+)-dependent DNA ligase LigB, encoded by (CP000802_1_2240) or (CP000802_1_2535) or (CP000802_1_3859).
- ATP + a [DNA ligase]-L-lysine -> a [DNA ligase]-N6-(5'-adenylyl)-L-lysine + diphosphate + H+ in the cytosol. RXN-17917, encoded by CP000802_1_2240.
- NAD+ + a [DNA ligase]-L-lysine -> a [DNA ligase]-N6-(5'-adenylyl)-L-lysine + β-nicotinamide D-ribonucleotide + 2 H+ in the cytosol. NAD(+)-dependent DNA ligase LigB, encoded by (CP000802_1_2535) or (CP000802_1_3859).
- a ring-opened 7-methylguanine in DNA + H2O -> 2,6-diamino-4-hydroxy-5-(N-methyl)formamidopyrimidine + a 5'-phospho-[DNA] + a [DNA]-nucleotide-3'-phosphate + 4-oxo-2-pentenal + 2 H+ in the cytosol. formamidopyrimidine-DNA glycosylase, encoded by CP000802_1_3846.
- a [dinitrogen reductase]-Nω-α-( ADP-D-ribosyl)-L-arginine + H2O -> ADP-D-ribose + a [dinitrogen reductase]-L-arginine in the cytosol. ADP-D-ribosyl-[dinitrogen reductase] ADP-ribosylhydrolase, encoded by CP000802_1_2225.
- ADP-D-ribose + H2O -> D-ribofuranose 5-phosphate + 2 H+ + AMP in the cytosol. ADPribose ribophosphohydrolase, encoded by (CP000802_1_3209) or (CP000802_1_3594) or (CP000802_1_2585).
- cis-stilbene oxide + H2O -> (1R,2R)-1,2-diphenylethane-1,2-diol in the cytosol. cis-stilbene-oxide hydrolase, encoded by CP000802_1_4111.
- H2O + a peptide with an N-terminal Xaa-L-proline -> H+ + a proteinogenic amino acid + a peptide with an N-terminal L-proline in the cytosol. Xaa-Pro aminopeptidase, encoded by (CP000802_1_3062) or (CP000802_1_4515).
- L-ornithine + a 2-oxo carboxylate <-> a proteinogenic amino acid + L-glutamate-5-semialdehyde in the cytosol. L-ornithine 5-aminotransferase, encoded by CP000802_1_3253.
- a peptide with an N-terminal L-methionine + H2O -> L-methionine + a peptide in the cytosol. methionine aminopeptidase, type I, encoded by CP000802_1_0170.
- a peptide with an N-terminal L-alanine + H2O -> L-alanine + a peptide in the cytosol. aminopeptidase N, encoded by (CP000802_1_1242) or (CP000802_1_1037).
- L-glutamate + L-alanine + ATP -> γ-L-glutamyl-D-alanine + ADP + phosphate + H+ in the cytosol. glutamate--cysteine ligase, encoded by (CP000802_1_0627) or (CP000802_1_2815).
- glycine + γ-L-glutamyl-D-alanine + ATP -> norophthalmate + ADP + phosphate + H+ in the cytosol. glutathione synthase, encoded by CP000802_1_3102.
- a tripeptide + H2O -> a proteinogenic amino acid + a dipeptide in the cytosol. peptidase T, encoded by CP000802_1_1242.
- a peptide with an N-terminal L-arginine + H2O -> L-arginine + a peptide in the cytosol. 3.4.21.92-RXN, encoded by CP000802_1_2663.
- a peptide with an N-terminal Xaa-L-proline + H2O -> a proteinogenic amino acid + a peptide with an N-terminal L-proline + H+ in the cytosol. Xaa-Pro aminopeptidase, encoded by CP000802_1_3062.
- a dipetide with an N-terminal L-aspartate + H2O -> L-aspartate + a proteinogenic amino acid in the cytosol. dipeptidase E, encoded by CP000802_1_4257.
- L-aspartate -> D-aspartate in the cytosol. L-Aspartate racemase, encoded by CP000802_1_2982.
- a dipeptide with a C-terminal L-proline + H2O -> a proteinogenic amino acid + L-proline in the cytosol. Xaa-Pro dipeptidase, encoded by CP000802_1_4070.
- a peptidyl-dipeptidase Dcp substrate + H2O -> a peptide + a dipeptide in the cytosol. peptidyl-dipeptidase Dcp, encoded by (CP000802_1_1620) or (CP000802_1_3700).
- N-acetyl-D-glucosaminyl-N-acetylmuramoyl-L-alanyl-D-glutamyl-6-carboxy-L-lysyl-D-alanine + H2O -> N-acetyl-D-glucosaminyl-N-acetylmuramoyl-L-alanyl-D-glutamyl-6-carboxy-L-lysine + D-alanine in the cytosol. muramoyltetrapeptide carboxypeptidase, encoded by CP000802_1_1289.
- Nα,Nε-diacetyl-lysyl-D-alanyl-D-alanine + H2O <-> Nα,Nε-diacetyl-lysyl-D-alanine + D-alanine in the cytosol. serine-type D-Ala-D-Ala carboxypeptidase, encoded by (CP000802_1_0896) or (CP000802_1_2137) or (CP000802_1_3376) or (CP000802_1_4393).